One subsystem of Path2Models BMID000000140407, a genome-scale metabolic model of Streptococcus pyogenes serotype M12 (strain MGAS9429): 71 reactions and 85 genes.
The model assigns no subsystems; reactions are grouped by the KEGG pathway of their KEGG reaction, so a group may be only a fragment of its pathway. Arrows are two-way because the pipeline did not curate directions.

1. ATP:UMP phosphotransferase, EC 2.7.4.14, 2.7.4.22, 2.7.4.25, 2.7.4.4
   UDP + ADP ⇌ ATP + UMP(2-)  (intracellular)
   Genes: MGAS9429_Spy0379 or MGAS9429_Spy0673 or MetaCyc_GHLY_435_MONOMER or MetaCyc_GHLY_730_MONOMER

2. UMP:diphosphate phospho-alpha-D-ribosyltransferase, EC 2.4.2.9
   uracil + 5-phosphoribosyl diphosphate ⇌ diphosphate(3-) + UMP(2-)  (intracellular)
   Genes: MGAS9429_Spy0326 or MGAS9429_Spy0694 or MetaCyc_GHLY_382_MONOMER or MetaCyc_GHLY_751_MONOMER

3. Orotidine-5'-phosphate:diphosphate phospho-alpha-D-ribosyl-transferase, EC 2.4.2.10
   orotate + 5-phosphoribosyl diphosphate ⇌ diphosphate(3-) + orotidine 5'-phosphate(3-)  (intracellular)
   Genes: MGAS9429_Spy0760 or MetaCyc_GHLY_817_MONOMER

4. orotidine-5'-phosphate carboxy-lyase (UMP-forming), EC 4.1.1.23
   H(+) + orotidine 5'-phosphate(3-) ⇌ CO(2) + UMP(2-)  (intracellular)
   Genes: MGAS9429_Spy0759 or MetaCyc_GHLY_816_MONOMER

5. ATP:uridine 5'-phosphotransferase, EC 2.7.1.48
   H(+) + ADP + UMP(2-) ⇌ uridine + ATP  (intracellular)
   Genes: MGAS9429_Spy1163 or MetaCyc_GHLY_1222_MONOMER

6. UTP:uridine 5'-phosphotransferase, EC 2.7.1.48
   2 H(+) + UDP + UMP(2-) ⇌ UTP (3-) + uridine  (intracellular)
   Genes: MGAS9429_Spy1163

7. GTP:uridine 5'-phosphotransferase, EC 2.7.1.48
   H(+) + uridine + GTP ⇌ H(+) + GDP(2-) + UMP(2-)  (intracellular)
   Genes: MGAS9429_Spy1163 or MetaCyc_GHLY_1222_MONOMER

8. GTP:cytidine 5'-phosphotransferase, EC 2.7.1.-, 2.7.1.48
   H(+) + cytidine + GTP ⇌ H(+) + GDP(2-) + CMP  (intracellular)
   Genes: MGAS9429_Spy1163

9. ITP:uridine 5'-phosphotransferase, EC 2.7.1.48
   2 H(+) + UMP(2-) + IDP ⇌ uridine + ITP(3-)  (intracellular)
   Genes: MGAS9429_Spy1163

10. ITP:cytidine 5'-phosphotransferase, EC 2.7.1.48
   2 H(+) + CMP + IDP ⇌ cytidine + ITP(3-)  (intracellular)
   Genes: MGAS9429_Spy1163

11. ATP:cytidine 5'-phosphotransferase, EC 2.7.1.-, 2.7.1.48, 2.7.1.76
   H(+) + CMP + ADP ⇌ ATP + cytidine  (intracellular)
   Genes: MGAS9429_Spy1163

12. UTP:cytidine 5'-phosphotransferase, EC 2.7.1.48
   2 H(+) + UDP + CMP ⇌ UTP (3-) + cytidine  (intracellular)
   Genes: MGAS9429_Spy1163

13. dATP:cytidine 5'-phosphotransferase, EC 2.7.1.48
   H(+) + CMP + dADP ⇌ dATP + cytidine  (intracellular)
   Genes: MGAS9429_Spy1163

14. dGTP:cytidine 5'-phosphotransferase, EC 2.7.1.48
   2 H(+) + CMP + dGDP ⇌ cytidine + dGTP(3-)  (intracellular)
   Genes: MGAS9429_Spy1163

15. dTTP:cytidine 5'-phosphotransferase, EC 2.7.1.48
   2 H(+) + dTDP + CMP ⇌ cytidine + dTTP(3-)  (intracellular)
   Genes: MGAS9429_Spy1163

16. dCTP:cytidine 5'-phosphotransferase, EC 2.7.1.48
   2 H(+) + CMP + dCDP ⇌ cytidine + dCTP(3-)  (intracellular)
   Genes: MGAS9429_Spy1163

17. dUTP:cytidine 5'-phosphotransferase, EC 2.7.1.48
   2 H(+) + CMP + dUDP ⇌ cytidine + dUTP(3-)  (intracellular)
   Genes: MGAS9429_Spy1163

18. Cytidine-5'-monophosphate phosphohydrolase, EC 3.1.3.1, 3.1.3.2, 3.1.3.5
   H2O + CMP ⇌ cytidine + phosphate  (intracellular)
   Genes: MGAS9429_Spy0733

19. Cytidine aminohydrolase, EC 3.5.4.5
   H(+) + H2O + cytidine ⇌ NH4(+) + uridine  (intracellular)
   Genes: MGAS9429_Spy1046 or MetaCyc_GHLY_1105_MONOMER

20. UTP:ammonia ligase (ADP-forming), EC 6.3.4.2
   2 H(+) + CTP(3-) + ADP + phosphate ⇌ UTP (3-) + NH4(+) + ATP  (intracellular)
   Genes: MGAS9429_Spy1613

21. dCMP aminohydrolase, EC 3.5.4.12, 3.5.4.14
   H(+) + H2O + dCMP(2-) ⇌ NH4(+) + dUMP  (intracellular)
   Genes: MGAS9429_Spy1552

22. dUTP nucleotidohydrolase, EC 3.6.1.19, 3.6.1.23
   H2O + dUTP(3-) ⇌ H(+) + diphosphate(3-) + dUMP  (intracellular)
   Genes: MGAS9429_Spy0200 or MGAS9429_Spy0303 or MetaCyc_GHLY_250_MONOMER

23. ATP:dUMP phosphotransferase, EC 2.7.4.14, 2.7.4.22, 2.7.4.25, 2.7.4.4, 2.7.4.9, 2.7.4.-
   dUDP + ADP ⇌ dUMP + ATP  (intracellular)
   Genes: MGAS9429_Spy0332

24. ATP:deoxyuridine 5'-phosphotransferase, EC 2.7.1.21, 2.7.1.76
   H(+) + dUMP + ADP ⇌ ATP + 2'-deoxyuridine  (intracellular)
   Genes: MGAS9429_Spy0979 or MetaCyc_GHLY_1038_MONOMER

25. Deoxycytidine aminohydrolase, EC 3.5.4.14, 3.5.4.5
   H(+) + H2O + 2'-deoxycytidine ⇌ NH4(+) + 2'-deoxyuridine  (intracellular)
   Genes: MGAS9429_Spy1046

26. deoxyuridine:orthophosphate 2-deoxy-D-ribosyltransferase, EC 2.4.2.1, 2.4.2.2, 2.4.2.23, 2.4.2.4
   2'-deoxyuridine + phosphate ⇌ uracil + 2-deoxy-alpha-D-ribose 1-phosphate(2-)  (intracellular)
   Genes: MGAS9429_Spy0754 or MGAS9429_Spy0755

27. thymidine:phosphate deoxy-alpha-D-ribosyltransferase, EC 2.4.2.2, 2.4.2.4
   thymidine + phosphate ⇌ thymine + 2-deoxy-alpha-D-ribose 1-phosphate(2-)  (intracellular)

28. Uridine:phosphate alpha-D-ribosyltransferase, EC 2.4.2.2, 2.4.2.3
   uridine + phosphate ⇌ uracil + alpha-D-ribose 1-phosphate(2-)  (intracellular)
   Genes: MGAS9429_Spy1592 or MetaCyc_GHLY_1664_MONOMER

29. Cytosine aminohydrolase, EC 3.5.4.1
   H(+) + H2O + cytosine ⇌ NH4(+) + uracil  (intracellular)

30. dCTP aminohydrolase, EC 3.5.4.13, 3.5.4.14
   H(+) + H2O + dCTP(3-) ⇌ NH4(+) + dUTP(3-)  (intracellular)

31. dUTP:uridine 5'-phosphotransferase, EC 2.7.1.48
   2 H(+) + dUDP + UMP(2-) ⇌ uridine + dUTP(3-)  (intracellular)
   Genes: MGAS9429_Spy1163

32. 2'-Deoxyuridine 5'-triphosphate:oxydized-thioredoxin 2'-oxidoreductase, EC 1.17.4.2
   thioredoxin disulfide + H2O + dUTP(3-) ⇌ UTP (3-) + thioredoxin  (intracellular)
   Genes: MGAS9429_Spy1028 or MGAS9429_Spy1804

33. 2'-Deoxyuridine 5'-diphosphate:oxidized-thioredoxin 2'-oxidoreductase, EC 1.17.4.1
   thioredoxin + UDP ⇌ thioredoxin disulfide + H2O + dUDP  (intracellular)
   Genes: MGAS9429_Spy0350 or MGAS9429_Spy0352 or MGAS9429_Spy1170 or MGAS9429_Spy1171 or MetaCyc_GHLY_406_MONOMER or MetaCyc_GHLY_408_MONOMER or MetaCyc_GHLY_1229_MONOMER or MetaCyc_GHLY_1230_MONOMER

34. ATP:dUDP phosphotransferase, EC 2.7.4.6
   H(+) + ATP + dUDP ⇌ dUTP(3-) + ADP  (intracellular)
   Genes: MGAS9429_Spy0725 or MGAS9429_Spy0889 or MGAS9429_Spy0890

35. NADPH:oxidized-thioredoxin oxidoreductase, EC 1.6.4.5, 1.8.1.9
   H(+) + thioredoxin disulfide + NADPH ⇌ thioredoxin + NADP(+)  (intracellular)
   Genes: MGAS9429_Spy0712 or MGAS9429_Spy1356 or MetaCyc_GHLY_769_MONOMER or MetaCyc_GHLY_1427_MONOMER

36. 2'-Deoxyuridine 5'-triphosphate:oxydized-thioredoxin 2'-oxidoreductase, EC 1.17.4.2
   thioredoxin + CTP(3-) ⇌ thioredoxin disulfide + H2O + dCTP(3-)  (intracellular)
   Genes: MGAS9429_Spy1028 or MGAS9429_Spy1804

37. dCTP:uridine 5'-phosphotransferase, EC 2.7.1.48
   2 H(+) + dCDP + UMP(2-) ⇌ uridine + dCTP(3-)  (intracellular)
   Genes: MGAS9429_Spy1163

38. ATP:dCDP phosphotransferase, EC 2.7.4.6
   H(+) + ATP + dCDP ⇌ dCTP(3-) + ADP  (intracellular)
   Genes: MGAS9429_Spy0725 or MGAS9429_Spy0889 or MGAS9429_Spy0890 or MetaCyc_GHLY_782_MONOMER or MetaCyc_GHLY_949_MONOMER or MetaCyc_GHLY_950_MONOMER

39. Deoxycytidine triphosphate:DNA deoxynucleotidyltransferase (DNA-directed), EC 2.7.7.7
   diphosphate(3-) + DNA ⇌ dCTP(3-) + DNA  (intracellular)
   Genes: MGAS9429_Spy0002 or MGAS9429_Spy0161 or MGAS9429_Spy0333 or MGAS9429_Spy1094 or MGAS9429_Spy1159 or MGAS9429_Spy1193 or MGAS9429_Spy1587 or MGAS9429_Spy1673

40. deoxythymidine triphosphate:DNA deoxynucleotidyltransferase (DNA-directed), EC 2.7.7.7
   diphosphate(3-) + DNA ⇌ dTTP(3-) + DNA  (intracellular)
   Genes: MGAS9429_Spy0002 or MGAS9429_Spy0161 or MGAS9429_Spy0333 or MGAS9429_Spy1094 or MGAS9429_Spy1159 or MGAS9429_Spy1193 or MGAS9429_Spy1587 or MGAS9429_Spy1673

41. dTTP:uridine 5'-phosphotransferase, EC 2.7.1.48
   2 H(+) + dTDP + UMP(2-) ⇌ uridine + dTTP(3-)  (intracellular)
   Genes: MGAS9429_Spy1163

42. ATP:dTDP phosphotransferase, EC 2.7.4.6
   H(+) + dTDP + ATP ⇌ dTTP(3-) + ADP  (intracellular)
   Genes: MGAS9429_Spy0725 or MGAS9429_Spy0889 or MGAS9429_Spy0890 or MetaCyc_GHLY_782_MONOMER or MetaCyc_GHLY_949_MONOMER or MetaCyc_GHLY_950_MONOMER

43. dATP:uridine 5'-phosphotransferase, EC 2.7.1.48
   H(+) + dADP + UMP(2-) ⇌ dATP + uridine  (intracellular)
   Genes: MGAS9429_Spy1163

44. dGTP:uridine 5'-phosphotransferase, EC 2.7.1.48
   2 H(+) + dGDP + UMP(2-) ⇌ uridine + dGTP(3-)  (intracellular)
   Genes: MGAS9429_Spy1163

45. Uridine 5'-monophosphate phosphohydrolase, EC 3.1.3.1, 3.1.3.2, 3.1.3.25, 3.1.3.31, 3.1.3.5, 3.1.4.16
   H2O + UMP(2-) ⇌ uridine + phosphate  (intracellular)
   Genes: MGAS9429_Spy0733

46. 2'-Deoxycytidine diphosphate:oxidized-thioredoxin 2'-oxidoreductase, EC 1.17.4.1
   thioredoxin + CDP ⇌ thioredoxin disulfide + H2O + dCDP  (intracellular)
   Genes: MGAS9429_Spy0350 or MGAS9429_Spy0352 or MGAS9429_Spy1170 or MGAS9429_Spy1171

47. ATP:dCMP phosphotransferase, EC 2.7.4.14, 2.7.4.25, 2.7.4.-
   dCDP + ADP ⇌ dCMP(2-) + ATP  (intracellular)
   Genes: MGAS9429_Spy0673 or MetaCyc_GHLY_730_MONOMER

48. 2'-Deoxycytidine 5'-monophosphate phosphohydrolase, EC 3.1.3.-, 3.1.3.5
   H2O + dCMP(2-) ⇌ 2'-deoxycytidine + phosphate  (intracellular)
   Genes: MGAS9429_Spy0733

49. dCDP nucleotidohydrolase, EC 3.6.1.12, 3.6.1.15, 3.6.1.19, 3.6.1.6, 3.6.1.9
   H2O + dCDP ⇌ H(+) + dCMP(2-) + phosphate  (intracellular)
   Genes: MGAS9429_Spy0673

50. UTP:RNA uridylyltransferase, EC 2.7.7.48, 2.7.7.52, 2.7.7.6
   diphosphate(3-) + A 3'-phosphopolynucleotide ⇌ UTP (3-) + A 3'-phosphopolynucleotide  (intracellular)
   Genes: MGAS9429_Spy0070 or MGAS9429_Spy0083 or MGAS9429_Spy0084 or MGAS9429_Spy0085 or MGAS9429_Spy1335 or MGAS9429_Spy1614

51. polyribonucleotide:phosphate uridylyltransferase, EC 2.7.7.8
   UDP + A 3'-phosphopolynucleotide ⇌ A 3'-phosphopolynucleotide + phosphate  (intracellular)
   Genes: MGAS9429_Spy1661

52. CTP:RNA cytidylyltransferase (DNA-directed), EC 2.7.7.48, 2.7.7.6
   A 3'-phosphopolynucleotide + CTP(3-) ⇌ diphosphate(3-) + A 3'-phosphopolynucleotide  (intracellular)
   Genes: MGAS9429_Spy0070 or MGAS9429_Spy0083 or MGAS9429_Spy0084 or MGAS9429_Spy0085 or MGAS9429_Spy1335 or MGAS9429_Spy1614

53. polyribonucleotide:phosphate cytidylyltransferase, EC 2.7.7.8
   CDP + A 3'-phosphopolynucleotide ⇌ A 3'-phosphopolynucleotide + phosphate  (intracellular)
   Genes: MGAS9429_Spy1661

54. Uridine triphosphate pyrophosphohydrolase, EC 3.1.3.31, 3.1.4.1, 3.6.1.19, 3.6.1.23, 3.6.1.8, 3.6.1.9
   H(+) + diphosphate(3-) + UMP(2-) ⇌ UTP (3-) + H2O  (intracellular)
   Genes: MGAS9429_Spy0303

55. ATP:UDP phosphotransferase, EC 2.7.4.6
   H(+) + UDP + ATP ⇌ UTP (3-) + ADP  (intracellular)
   Genes: MGAS9429_Spy0725 or MGAS9429_Spy0889 or MGAS9429_Spy0890 or MetaCyc_GHLY_782_MONOMER or MetaCyc_GHLY_949_MONOMER or MetaCyc_GHLY_950_MONOMER

56. UTP:L-glutamine amido-ligase (ADP-forming), EC 6.3.4.2
   2 H(+) + CTP(3-) + ADP + L-glutamate + phosphate ⇌ UTP (3-) + H2O + ATP + L-glutamine zwitterion  (intracellular)
   Genes: MGAS9429_Spy1613 or MetaCyc_GHLY_1686_MONOMER

57. hydrogen-carbonate:L-glutamine amido-ligase (ADP-forming, carbamate-phosphorylating), EC 6.3.5.5
   H2O + 2 ATP + L-glutamine zwitterion + bicarbonate ⇌ 2 H(+) + carbamoyl phosphate(2-) + 2 ADP + L-glutamate + phosphate  (intracellular)
   Genes: MGAS9429_Spy0697 or MGAS9429_Spy0699 or MetaCyc_GHLY_754_MONOMER or MetaCyc_GHLY_756_MONOMER

58. carbamoyl-phosphate:L-aspartate carbamoyltransferase, EC 2.1.3.2
   H(+) + N-carbamoyl-L-aspartate(2-) + phosphate ⇌ carbamoyl phosphate(2-) + L-aspartate(1-)  (intracellular)
   Genes: MGAS9429_Spy0696 or MetaCyc_GHLY_753_MONOMER

59. uracil hydro-lyase (adding D-ribose 5-phosphate;pseudouridine-5'-phosphate-forming), EC 3.2.-.-, 4.2.1.70
   H2O + pseudouridine 5'-phosphate(2-) ⇌ uracil + D-ribose 5-phosphate  (intracellular)
   Genes: MetaCyc_GHLY_365_MONOMER or MetaCyc_GHLY_750_MONOMER or MetaCyc_GHLY_1027_MONOMER or MetaCyc_GHLY_1124_MONOMER or MetaCyc_GHLY_1194_MONOMER or MetaCyc_GHLY_1244_MONOMER or MetaCyc_GHLY_1846_MONOMER

60. 5,10-Methylenetetrahydrofolate:dUMP C-methyltransferase, EC 2.1.1.45
   (6R)-5,10-methylenetetrahydrofolate + dUMP ⇌ dTMP + dihydrofolate(2-)  (intracellular)
   Genes: MGAS9429_Spy0744 or MetaCyc_GHLY_801_MONOMER

61. ATP:dTMP phosphotransferase, EC 2.7.4.12, 2.7.4.9
   dTDP + ADP ⇌ dTMP + ATP  (intracellular)
   Genes: MGAS9429_Spy0332 or MetaCyc_GHLY_388_MONOMER

62. Thymidylate 5'-phosphohydrolase, EC 3.1.3.35, 3.1.3.5
   H2O + dTMP ⇌ thymidine + phosphate  (intracellular)
   Genes: MGAS9429_Spy0733

63. ATP:thymidine 5'-phosphotransferase, EC 2.7.1.21
   H(+) + dTMP + ADP ⇌ ATP + thymidine  (intracellular)
   Genes: MGAS9429_Spy0979 or MetaCyc_GHLY_1038_MONOMER

64. (S)-dihydroorotate:fumarate oxidoreductase, EC 1.3.98.1
   orotate + succinate(2-) ⇌ (S)-dihydroorotate + fumarate(2-)  (intracellular)
   Genes: MGAS9429_Spy1214 or MetaCyc_GHLY_1273_MONOMER

65. (S)-dihydroorotate amidohydrolase, EC 3.5.2.3
   H2O + (S)-dihydroorotate ⇌ H(+) + N-carbamoyl-L-aspartate(2-)  (intracellular)
   Genes: MGAS9429_Spy0765 or MetaCyc_GHLY_822_MONOMER

66. (S)-dihydroorotate:quinone oxidoreductase, EC 1.3.5.2
   orotate + a quinol ⇌ a quinone + (S)-dihydroorotate  (intracellular)
   Genes: MGAS9429_Spy1214

67. (S)-dihydroorotate:NAD+ oxidoreductase, EC 1.3.1.14, 1.3.3.2, 1.3.99.11
   H(+) + NADH(2-) + orotate ⇌ (S)-dihydroorotate + NAD(+)  (intracellular)
   Genes: MGAS9429_Spy1214

68. ATP:pseudouridine 5'-phosphotransferase, EC 2.7.1.83
   H(+) + pseudouridine 5'-phosphate(2-) + ADP ⇌ ATP + pseudouridine  (intracellular)

69. ATP:CDP phosphotransferase, EC 2.7.4.3, 2.7.4.6
   H(+) + CDP + ATP ⇌ CTP(3-) + ADP  (intracellular)
   Genes: MGAS9429_Spy0725 or MGAS9429_Spy0889 or MGAS9429_Spy0890 or MetaCyc_GHLY_782_MONOMER or MetaCyc_GHLY_949_MONOMER or MetaCyc_GHLY_950_MONOMER

70. CTP phosphohydrolase, EC 3.1.3.2, 3.1.3.8, 3.1.4.16, 3.1.4.37, 3.6.1.15, 3.6.1.28, 3.6.1.3, 3.6.1.5, 3.6.1.6, 3.6.1.9, 3.6.3.44, 3.6.4.1, 3.6.4.12, 3.6.4.13, 3.6.4.2, 3.6.4.8, 3.6.4.9
   H2O + CTP(3-) ⇌ H(+) + CDP + phosphate  (intracellular)

71. ATP:CMP phosphotransferase, EC 2.7.4.14, 2.7.4.25, 2.7.4.3
   CDP + ADP ⇌ ATP + CMP  (intracellular)
   Genes: MGAS9429_Spy0673 or MetaCyc_GHLY_730_MONOMER

Subsystem: Pyrimidine metabolism